Prokaryote_Universal (emmamglass/reconstructor): L-threonate degradation
Organism: an organism or community that the file does not name
3 reactions.
The model file names no subsystems; reactions are grouped by the subsystem or pathway that their identifiers have in BiGG, VMH, KEGG or MetaCyc, so a group may be only a fragment of its pathway.

1. rxn46099_c, EC 1.1.1.411
   NAD + Threonate <=> NADH + H+ + (3S)-3,4-dihydroxy-2-oxobutanoate  (cytosol)

2. rxn47649_c
   (3S)-3,4-dihydroxy-2-oxobutanoate <=> (2S)-2,4-dihydroxy-3-oxobutanoate  (cytosol)

3. rxn46865_c
   ATP + (2S)-2,4-dihydroxy-3-oxobutanoate <=> ADP + H+ + (2S)-2-hydroxy-3-oxo-4-(phosphonatooxy)butanoate  (cytosol)